Pyrimidine synthesis in Bacillus cereus Rock3 29
Subsystem of AGORA2 Bacillus cereus Rock3 29, a genome-scale metabolic model of Bacillus cereus Rock3 29, version 2.01. It holds 21 reactions and 21 genes.

1. Carbamoyl-Phosphate Synthase (Glutamine-Hydrolysing), EC 6.3.5.5
   2 ATP + L-glutamine + Water + Bicarbonate → 2 ADP + Carbamoyl phosphate + L-glutamate + 2 proton + hydrogenphosphate  (cytosol)
   Genes: 526984.3.4270_4.peg or 526984.3.4271_1.peg

2. aspartate carbamoyltransferase, EC 2.1.3.2
   L-aspartate + Carbamoyl phosphate → N-Carbamoyl-L-aspartate + proton + hydrogenphosphate  (cytosol)
   Genes: 526984.3.4268_5.peg

3. Dihydroorotase, EC 3.5.2.3
   (S)-dihydroorotate + Water ⇌ N-Carbamoyl-L-aspartate + proton  (cytosol)
   Genes: 526984.3.4269_6.peg

4. CTP Synthase (Glutamine), EC 6.3.4.2
   ATP + L-glutamine + Water + UTP → ADP + CTP + L-glutamate + 2 proton + hydrogenphosphate  (cytosol)
   Genes: 526984.3.5711_19.peg

5. Orotidine-5-phosphate pyrophosphate phosphoribosyltransferase, EC 2.4.2.10
   Orotate + 5-Phospho-alpha-D-ribose 1-diphosphate → Orotidine 5-phosphate + Diphosphate  (cytosol)
   Genes: 526984.3.4275_13.peg

6. Orotidine-5-Phosphate Decarboxylase, EC 4.1.1.23
   proton + Orotidine 5-phosphate → Carbon dioxide + UMP  (cytosol)
   Genes: 526984.3.4274_14.peg

7. Uridine Kinase (ATP:Uridine), EC 2.7.1.213, 2.7.1.48
   ATP + Uridine → ADP + proton + UMP  (cytosol)
   Genes: BCERE0020_RS20595 or (WP_000107735.1 or WP_001080559.1 or WP_000537080.1 or BCERE0020_RS13890 or BCERE0020_RS14130)

8. cytidine kinase (dCTP:Cytidine), EC 2.7.1.48
   Cytidine + dCTP → CMP + dCDP + proton  (cytosol)
   Genes: BCERE0020_RS20595

9. cytidine kinase (dUTP:Cytidine), EC 2.7.1.48
   Cytidine + dUTP → CMP + dUDP + proton  (cytosol)
   Genes: BCERE0020_RS20595

10. cytidine kinase (dATP:Cytidine), EC 2.7.1.48
   Cytidine + dATP → CMP + dADP + proton  (cytosol)
   Genes: BCERE0020_RS20595

11. cytidine kinase (dGTP:Cytidine), EC 2.7.1.48
   Cytidine + dGTP → CMP + dGDP + proton  (cytosol)
   Genes: BCERE0020_RS20595

12. cytidine kinase (dTTP:Cytidine), EC 2.7.1.48
   Cytidine + dTTP → CMP + dTDP + proton  (cytosol)
   Genes: BCERE0020_RS20595

13. uridine kinase (GTP:Uridine), EC 2.7.1.48
   GTP + Uridine → GDP + proton + UMP  (cytosol)
   Genes: BCERE0020_RS20595 or (BCERE0020_RS14130 or WP_000537080.1 or WP_001080559.1 or BCERE0020_RS13890 or WP_000107735.1)

14. uridine kinase (ITP:Uridine), EC 2.7.1.48
   ITP(3-) + Uridine → proton + IDP(3-) + UMP  (cytosol)
   Genes: BCERE0020_RS20595 or (WP_001080559.1 or WP_000537080.1 or BCERE0020_RS13890 or WP_000107735.1 or BCERE0020_RS14130)

15. uridine kinase (UTP:Uridine), EC 2.7.1.48
   Uridine + UTP → proton + UDP + UMP  (cytosol)
   Genes: BCERE0020_RS20595

16. uridine kinase (dCTP:Uridine), EC 2.7.1.48
   dCTP + Uridine → dCDP + proton + UMP  (cytosol)
   Genes: BCERE0020_RS20595

17. uridine kinase (dUTP:Uridine), EC 2.7.1.48
   dUTP + Uridine → dUDP + proton + UMP  (cytosol)
   Genes: BCERE0020_RS20595

18. uridine kinase (dATP:Uridine), EC 2.7.1.48
   dATP + Uridine → dADP + proton + UMP  (cytosol)
   Genes: BCERE0020_RS20595

19. uridine kinase (dGTP:Uridine), EC 2.7.1.48
   dGTP + Uridine → dGDP + proton + UMP  (cytosol)
   Genes: BCERE0020_RS20595

20. uridine kinase (dTTP:Uridine), EC 2.7.1.48
   dTTP + Uridine → dTDP + proton + UMP  (cytosol)
   Genes: BCERE0020_RS20595

21. yUMP synthetase, EC 4.2.1.70
   alpha-D-Ribose 5-phosphate + uracil ⇌ Water + Pseudouridine 5-phosphate  (cytosol)
   Genes: (BCERE0020_RS17380 and (BCERE0020_RS01925 or BCERE0020_RS20675 or BCERE0020_RS00405)) or ((BCERE0020_RS06725 or WP_000440550.1) and unknown genes and BCERE0020_RS21995 and BCERE0020_RS17910 and unknown gene)

Genes: 526984.3.4268_5.peg, 526984.3.4270_4.peg, 526984.3.4271_1.peg, 526984.3.5711_19.peg, 526984.3.4269_6.peg, 526984.3.4274_14.peg, 526984.3.4275_13.peg, BCERE0020_RS20595, WP_000107735.1, WP_001080559.1, WP_000537080.1, BCERE0020_RS13890, BCERE0020_RS14130, BCERE0020_RS17380, BCERE0020_RS01925, BCERE0020_RS20675, BCERE0020_RS00405, BCERE0020_RS06725, WP_000440550.1, BCERE0020_RS21995, BCERE0020_RS17910